Nucleotide salvage pathway in Roseburia nov ERR1022344
Subsystem of AGORA2 Roseburia nov ERR1022344, a genome-scale metabolic model of Roseburia nov ERR1022344, version 2.01. It holds 4 reactions and 4 genes.

1. Adenine Phosphoribosyltransferase, EC 2.4.2.7, 2.4.2.8
   Adenine + 5-Phospho-alpha-D-ribose 1-diphosphate -> AMP + Diphosphate  (cytosol)
   Genes: ERR1022344.contigs.RAST.CDS.2654 or ERR1022344.contigs.RAST.CDS.306

2. Guanine Phosphoribosyltransferase, EC 2.4.2.22, 2.4.2.7, 2.4.2.8
   Guanine + 5-Phospho-alpha-D-ribose 1-diphosphate -> GMP + Diphosphate  (cytosol)
   Genes: ERR1022344.contigs.RAST.CDS.382

3. Hypoxanthine Phosphoribosyltransferase (Hypoxanthine), EC 2.4.2.8
   Hypoxanthine + 5-Phospho-alpha-D-ribose 1-diphosphate -> IMP + Diphosphate  (cytosol)
   Genes: ERR1022344.contigs.RAST.CDS.382

4. uracil phosphoribosyltransferase, EC 2.4.2.9
   5-Phospho-alpha-D-ribose 1-diphosphate + uracil -> Diphosphate + UMP  (cytosol)
   Genes: ERR1022344.contigs.RAST.CDS.1805 and unknown gene